# Terpenoid backbone biosynthesis - Granulibacter bethesdensis CGDNIH2
KEGG pathway gbh00900
Organism: Granulibacter bethesdensis CGDNIH2 (Prokaryotes > Bacteria > Alphaproteobacteria > Granulibacter)
Projected from a reference pathway through KEGG orthologs, so not all of it need apply to this organism.
Only part of this genome's gene assignments is listed here.
Class: Metabolism > Metabolism of terpenoids and polyketides

Terpenoids, also known as isoprenoids, are a large class of natural products consisting of isoprene (C5) units. There are two biosynthetic pathways, the mevalonate pathway and the non-mevalonate pathway or the MEP/DOXP pathway, for the terpenoid building blocks: isopentenyl diphosphate (IPP) and dimethylallyl diphosphate (DMAPP). The action of prenyltransferases then generates higher-order building blocks: geranyl diphosphate (GPP), farsenyl diphosphate (FPP), and geranylgeranyl diphosphate (GGPP), which are the precursors of monoterpenoids (C10), sesquiterpenoids (C15), and diterpenoids (C20), respectively. Condensation of these building blocks gives rise to the precursors of sterols (C30) and carotenoids (C40). The MEP/DOXP pathway is absent in higher animals and fungi, but in green plants the MEP/DOXP and mevalonate pathways co-exist in separate cellular compartments. The MEP/DOXP pathway, operating in the plastids, is responsible for the formation of essential oil monoterpenes and linalyl acetate, some sesquiterpenes, diterpenes, and carotenoids and phytol. The mevalonate pathway, operating in the cytosol, gives rise to triterpenes, sterols, and most sesquiterpenes.

C5 isoprenoid biosynthesis, non-mevalonate pathway (module M00096, partly present)
1) D-Glyceraldehyde 3-phosphate + Pyruvate <=> 1-Deoxy-D-xylulose 5-phosphate. Pyruvate + D-Glyceraldehyde 3-phosphate <=> 1-Deoxy-D-xylulose 5-phosphate + CO2 (R05636, EC 2.2.1.7). Catalysed by 1-deoxy-D-xylulose-5-phosphate synthase: GbCGDNIH2_0221, GbCGDNIH2_2404.
2) 1-Deoxy-D-xylulose 5-phosphate => 2-C-Methyl-D-erythritol 4-phosphate. 2-C-Methyl-D-erythritol 4-phosphate + NADP+ <=> 1-Deoxy-D-xylulose 5-phosphate + NADPH + H+ (R05688, EC 1.1.1.267). Catalysed by 1-deoxy-D-xylulose-5-phosphate reductoisomerase: GbCGDNIH2_0938.
3) 2-C-Methyl-D-erythritol 4-phosphate => 4-(Cytidine 5'-diphospho)-2-C-methyl-D-erythritol. 2-C-Methyl-D-erythritol 4-phosphate + CTP <=> 4-(Cytidine 5'-diphospho)-2-C-methyl-D-erythritol + Diphosphate (R05633, EC 2.7.7.60). Catalysed by 2-C-methyl-D-erythritol 4-phosphate cytidylyltransferase / 2-C-methyl-D-erythritol 2,4-cyclodiphosphate synthase: GbCGDNIH2_1019.
4) 4-(Cytidine 5'-diphospho)-2-C-methyl-D-erythritol => 2-Phospho-4-(cytidine 5'-diphospho)-2-C-methyl-D-erythritol. 4-(Cytidine 5'-diphospho)-2-C-methyl-D-erythritol + ATP <=> 2-Phospho-4-(cytidine 5'-diphospho)-2-C-methyl-D-erythritol + ADP (R05634, EC 2.7.1.148). Catalysed by 4-diphosphocytidyl-2-C-methyl-D-erythritol kinase: GbCGDNIH2_1848.
5) 2-Phospho-4-(cytidine 5'-diphospho)-2-C-methyl-D-erythritol => 2-C-Methyl-D-erythritol 2,4-cyclodiphosphate. 2-Phospho-4-(cytidine 5'-diphospho)-2-C-methyl-D-erythritol <=> 2-C-Methyl-D-erythritol 2,4-cyclodiphosphate + CMP (R05637, EC 4.6.1.12). Catalysed by 2-C-methyl-D-erythritol 4-phosphate cytidylyltransferase / 2-C-methyl-D-erythritol 2,4-cyclodiphosphate synthase: GbCGDNIH2_1019.
6) 2-C-Methyl-D-erythritol 2,4-cyclodiphosphate => 1-Hydroxy-2-methyl-2-butenyl 4-diphosphate. 2-C-Methyl-D-erythritol 2,4-cyclodiphosphate + 2 Reduced ferredoxin <=> 1-Hydroxy-2-methyl-2-butenyl 4-diphosphate + H2O + 2 Oxidized ferredoxin (R08689, EC 1.17.7.1). Catalysed by (E)-4-hydroxy-3-methylbut-2-enyl-diphosphate synthase: GbCGDNIH2_0604. Alternatively: 1-Hydroxy-2-methyl-2-butenyl 4-diphosphate + H2O + Oxidized flavodoxin <=> 2-C-Methyl-D-erythritol 2,4-cyclodiphosphate + Reduced flavodoxin (R10859, EC 1.17.7.3). Catalysed by (E)-4-hydroxy-3-methylbut-2-enyl-diphosphate synthase: GbCGDNIH2_0604.
7) 1-Hydroxy-2-methyl-2-butenyl 4-diphosphate => Isopentenyl diphosphate. 1-Hydroxy-2-methyl-2-butenyl 4-diphosphate + 2 Reduced ferredoxin + 2 H+ <=> Isopentenyl diphosphate + 2 Oxidized ferredoxin + H2O (R05884, EC 1.17.7.4). Catalysed by 4-hydroxy-3-methylbut-2-en-1-yl diphosphate reductase: GbCGDNIH2_1875.
8) Isopentenyl diphosphate <=> Dimethylallyl diphosphate. Reaction R01123.

C10-C20 isoprenoid biosynthesis, bacteria (module M00364, partly present)
1) Dimethylallyl diphosphate + Isopentenyl diphosphate => Geranyl diphosphate. Dimethylallyl diphosphate + Isopentenyl diphosphate <=> Diphosphate + Geranyl diphosphate (R01658, EC 2.5.1.1). Catalysed by farnesyl diphosphate synthase: GbCGDNIH2_0220.
2) Geranyl diphosphate + Isopentenyl diphosphate => trans,trans-Farnesyl diphosphate. Geranyl diphosphate + Isopentenyl diphosphate <=> Diphosphate + trans,trans-Farnesyl diphosphate (R02003, EC 2.5.1.10). Catalysed by farnesyl diphosphate synthase: GbCGDNIH2_0220.
3) trans,trans-Farnesyl diphosphate + Isopentenyl diphosphate => Geranylgeranyl diphosphate. Reaction R02061.

Further reactions
  Acetyl-CoA <=> Acetoacetyl-CoA. 2 Acetyl-CoA <=> CoA + Acetoacetyl-CoA (R00238, EC 2.3.1.9). Catalysed by acetyl-CoA C-acetyltransferase: GbCGDNIH2_0447.
  1-Hydroxy-2-methyl-2-butenyl 4-diphosphate => Dimethylallyl diphosphate. Dimethylallyl diphosphate + 2 Oxidized ferredoxin + H2O <=> 1-Hydroxy-2-methyl-2-butenyl 4-diphosphate + 2 Reduced ferredoxin + 2 H+ (R08210, EC 1.17.7.4). Catalysed by 4-hydroxy-3-methylbut-2-en-1-yl diphosphate reductase: GbCGDNIH2_1875.
  trans,trans-Farnesyl diphosphate => di-trans,poly-cis-Undecaprenyl diphosphate. trans,trans-Farnesyl diphosphate + 8 Isopentenyl diphosphate <=> di-trans,poly-cis-Undecaprenyl diphosphate + 8 Diphosphate (R06447, EC 2.5.1.31). Catalysed by undecaprenyl diphosphate synthase: GbCGDNIH2_0936.
  trans,trans-Farnesyl diphosphate => all-trans-Octaprenyl diphosphate. trans,trans-Farnesyl diphosphate + 5 Isopentenyl diphosphate <=> all-trans-Octaprenyl diphosphate + 5 Diphosphate (R09248, EC 2.5.1.90). Catalysed by octaprenyl-diphosphate synthase: GbCGDNIH2_0891.
